E. coli iJR904 (bioasp/meneco-pp): Pentose phosphate pathway
Organism: an organism or community that the file does not name
11 reactions.
The model file names no subsystems; reactions are grouped by the subsystem or pathway that their identifiers have in BiGG, VMH, KEGG or MetaCyc, so a group may be only a fragment of its pathway.

- D-Glucose 6-phosphate + NADP+ ⇌ H+ + NADPH + 6-phospho-D-glucono-1,5-lactone in the cytosol. Glucose 6-phosphate dehydrogenase (EC 1.1.1.363, 1.1.1.49), no gene assigned.
- 6-phospho-D-glucono-1,5-lactone + H2O → H+ + 6-Phospho-D-gluconate in the cytosol. 6-phosphogluconolactonase (EC 3.1.1.31), no gene assigned.
- 6-Phospho-D-gluconate → 2-Dehydro-3-deoxy-D-gluconate 6-phosphate + H2O in the cytosol. 6-phosphogluconate dehydratase (EC 4.2.1.12), no gene assigned.
- 2-Dehydro-3-deoxy-D-gluconate 6-phosphate → Pyruvate + Glyceraldehyde 3-phosphate in the cytosol. 2-dehydro-3-deoxy-phosphogluconate aldolase (EC 4.1.2.14, 4.1.2.55), no gene assigned.
- Glyceraldehyde 3-phosphate + Sedoheptulose 7-phosphate ⇌ D-Fructose 6-phosphate + D-Erythrose 4-phosphate in the cytosol. Transaldolase (EC 2.2.1.2), no gene assigned.
- Sedoheptulose 1,7-bisphosphate ⇌ D-Erythrose 4-phosphate + Dihydroxyacetone phosphate in the cytosol. Sedoheptulose 1,7-bisphosphate D-glyceraldehyde-3-phosphate-lyase (EC 4.1.2, 4.1.2.13), no gene assigned.
- D-Erythrose 4-phosphate + xu5p-D ⇌ D-Fructose 6-phosphate + Glyceraldehyde 3-phosphate in the cytosol. Transketolase (EC 2.2.1.1), no gene assigned.
- Alpha-D-Ribose 5-phosphate + xu5p-D ⇌ Sedoheptulose 7-phosphate + Glyceraldehyde 3-phosphate in the cytosol. Transketolase (EC 2.2.1.1), no gene assigned.
- ATP C10H12N5O13P3 + Sedoheptulose 7-phosphate → ADP C10H12N5O10P2 + H+ + Sedoheptulose 1,7-bisphosphate in the cytosol. Phosphofructokinase (s7p) (EC 2.7.1, 2.7.1.11), no gene assigned.
- 6-Phospho-D-gluconate + NADP+ → CO2 + NADPH + ru5p-D in the cytosol. Phosphogluconate dehydrogenase (EC 1.1.1.351, 1.1.1.44), no gene assigned.
- ru5p-D ⇌ xu5p-D in the cytosol. Ribulose 5-phosphate 3-epimerase (EC 5.1.3.1), no gene assigned.